GCF_902374605.1 (pascalaldo/bigg_models_data): Purine and Pyrimidine Biosynthesis
Organism: an organism or community that the file does not name
22 reactions and 30 genes.
The model file names no subsystems; reactions are grouped by the subsystem or pathway that their identifiers have in BiGG, VMH, KEGG or MetaCyc, so a group may be only a fragment of its pathway.

1. Adenylosuccinate synthase, EC 6.3.4.4
   L-Aspartate + GTP + IMP → N6-(1,2-Dicarboxyethyl)-AMP + GDP + 2 H+ + Phosphate  (cytosol)
   Genes: CLOINNGCF_902374605_08120
   Rhea 15753, 15754; KEGG R01135; MetaNetX MNXR95495

2. Adenylsuccinate lyase, EC 4.3.2.2
   N6-(1,2-Dicarboxyethyl)-AMP ⇌ AMP + Fumarate  (cytosol)
   Genes: CLOINNGCF_902374605_08100
   Rhea 16853, 16854; KEGG R01083; MetaNetX MNXR95493

3. Adenylosuccinate lyase, EC 4.3.2.2
   (S)-2-[5-Amino-1-(5-phospho-D-ribosyl)imidazole-4-carboxamido]succinate ⇌ 5-Amino-1-(5-Phospho-D-ribosyl)imidazole-4-carboxamide + Fumarate  (cytosol)
   Genes: CLOINNGCF_902374605_08100
   Rhea 23920, 23921; KEGG R04559; MetaNetX MNXR108966

4. Phosphoribosylaminoimidazolecarboxamide formyltransferase, EC 2.1.2.3
   10-Formyltetrahydrofolate + 5-Amino-1-(5-Phospho-D-ribosyl)imidazole-4-carboxamide ⇌ 5-Formamido-1-(5-phospho-D-ribosyl)imidazole-4-carboxamide + 5,6,7,8-Tetrahydrofolate  (cytosol)
   Genes: CLOINNGCF_902374605_13180
   Rhea 22192, 22193; KEGG R04560; MetaNetX MNXR95639

5. IMP cyclohydrolase, EC 2.1.2.3, 3.5.4.10
   H2O + IMP ⇌ 5-Formamido-1-(5-phospho-D-ribosyl)imidazole-4-carboxamide  (cytosol)
   Genes: CLOINNGCF_902374605_13180
   Rhea 18445, 18446; KEGG R01127; MetaNetX MNXR100783

6. Phosphoribosylglycinamide formyltransferase, EC 2.1.2.2
   10-Formyltetrahydrofolate + N1-(5-Phospho-D-ribosyl)glycinamide ⇌ N2-Formyl-N1-(5-phospho-D-ribosyl)glycinamide + H+ + 5,6,7,8-Tetrahydrofolate  (cytosol)
   Genes: CLOINNGCF_902374605_13175
   Rhea 15053, 15054; KEGG R04325; MetaNetX MNXR99623

7. Phosphoribosylformylglycinamidine synthase, EC 6.3.5.3
   ATP + N2-Formyl-N1-(5-phospho-D-ribosyl)glycinamide + L-Glutamine + H2O → ADP + 2-(Formamido)-N1-(5-phospho-D-ribosyl)acetamidine + L-Glutamate + 2 H+ + Phosphate  (cytosol)
   Genes: CLOINNGCF_902374605_13160
   Rhea 17129, 17130; MetaNetX MNXR138721

8. Aspartate carbamoyltransferase, EC 2.1.3.2
   L-Aspartate + Carbamoyl phosphate → N-Carbamoyl-L-aspartate + H+ + Phosphate  (cytosol)
   Genes: CLOINNGCF_902374605_07095 or CLOINNGCF_902374605_09870
   Rhea 20013, 20014; KEGG R01397; MetaNetX MNXR96080

9. Dihydroorotase, EC 3.5.2.3
   (S)-Dihydroorotate + H2O ⇌ N-Carbamoyl-L-aspartate + H+  (cytosol)
   Genes: CLOINNGCF_902374605_07095 or CLOINNGCF_902374605_09865 or CLOINNGCF_902374605_10385
   Rhea 24296, 24297; KEGG R01993; MetaNetX MNXR97428

10. CTP synthase (glutamine), EC 6.3.4.2
   ATP + L-Glutamine + H2O + UTP → ADP + CTP + L-Glutamate + 2 H+ + Phosphate  (cytosol)
   Genes: CLOINNGCF_902374605_08105
   Rhea 26426, 26427; KEGG R00573; MetaNetX MNXR96945

11. Dihydroorotic acid (menaquinone-8)
   (S)-Dihydroorotate + Menaquinone 8 → Menaquinol 8 + Orotate  (cytosol)
   Genes: CLOINNGCF_902374605_02890
   Rhea 29199, 29200; MetaNetX MNXR97421

12. Orotate phosphoribosyltransferase, EC 2.4.2.10
   Orotidine 5'-phosphate + Diphosphate ⇌ Orotate + 5-Phospho-alpha-D-ribose 1-diphosphate  (cytosol)
   Genes: CLOINNGCF_902374605_09835
   Rhea 10380, 10381; KEGG R01870; MetaNetX MNXR102231

13. Glutamine phosphoribosyldiphosphate amidotransferase, EC 2.4.2.14
   L-Glutamine + H2O + 5-Phospho-alpha-D-ribose 1-diphosphate → L-Glutamate + Diphosphate + 5-Phospho-beta-D-ribosylamine  (cytosol)
   Genes: CLOINNGCF_902374605_09055 or CLOINNGCF_902374605_20480
   Rhea 14905, 14906; KEGG R01072; MetaNetX MNXR100287

14. Phosphoribosylglycinamide synthase, EC 6.3.4.13
   ATP + Glycine + 5-Phospho-beta-D-ribosylamine ⇌ ADP + N1-(5-Phospho-D-ribosyl)glycinamide + H+ + Phosphate  (cytosol)
   Genes: CLOINNGCF_902374605_02320
   KEGG R04144; MetaNetX MNXR103139

15. GAR transformylase-T, EC 2.1.2.-
   ATP + Formate + N1-(5-Phospho-D-ribosyl)glycinamide → ADP + N2-Formyl-N1-(5-phospho-D-ribosyl)glycinamide + H+ + Phosphate  (cytosol)
   Genes: CLOINNGCF_902374605_07095
   Rhea 24829, 24830; KEGG R06974; MetaNetX MNXR100042

16. Dihydoorotic acid dehydrogenase  irreversible, EC 1.3.99.11
   (S)-Dihydroorotate + O2 → Hydrogen peroxide + Orotate  (cytosol)
   Genes: CLOINNGCF_902374605_09845 and CLOINNGCF_902374605_09850
   Rhea 15441, 15442; MetaNetX MNXR97426

17. IMP dehydrogenase, EC 1.1.1.205
   H2O + IMP + NAD+ → H+ + NADH + Xanthosine 5'-phosphate  (cytosol)
   Genes: CLOINNGCF_902374605_15945 or CLOINNGCF_902374605_21575
   Rhea 11708, 11709; KEGG R01130; MetaNetX MNXR100830

18. GMP synthase, EC 6.3.5.2
   ATP + L-Glutamine + H2O + Xanthosine 5'-phosphate → AMP + L-Glutamate + GMP + 2 H+ + Diphosphate  (cytosol)
   Genes: CLOINNGCF_902374605_20590 or CLOINNGCF_902374605_21390
   Rhea 11680, 11681; KEGG R01231; MetaNetX MNXR100384

19. Guanylate kinase  GMPdATP, EC 2.7.4.8
   DATP + GMP ⇌ DADP + GDP  (cytosol)
   Genes: CLOINNGCF_902374605_22015
   MetaNetX MNXR100145

20. Orotidine-5'-phosphate decarboxylase, EC 4.1.1.23
   H+ + Orotidine 5'-phosphate → CO2 + UMP  (cytosol)
   Genes: CLOINNGCF_902374605_09840
   Rhea 11596, 11597; KEGG R00965; MetaNetX MNXR102190

21. Phosphoribosylaminoimidazolesuccinocarboxamide synthase, EC 6.3.2.6
   5-amino-1-(5-phospho-D-ribosyl)imidazole-4-carboxylate + L-Aspartate + ATP → (S)-2-[5-Amino-1-(5-phospho-D-ribosyl)imidazole-4-carboxamido]succinate + ADP + H+ + Phosphate  (cytosol)
   Genes: CLOINNGCF_902374605_08095
   Rhea 22628, 22629; KEGG R04591; MetaNetX MNXR108987

22. YUMP synthetase
   Alpha-D-Ribose 5-phosphate + Uracil ⇌ H2O + Pseudouridine 5 phosphate  (cytosol)
   Genes: CLOINNGCF_902374605_08220 or CLOINNGCF_902374605_14985 or (CLOINNGCF_902374605_06770 and CLOINNGCF_902374605_08220) or (CLOINNGCF_902374605_07755 and CLOINNGCF_902374605_08460 and CLOINNGCF_902374605_09475)
   MetaNetX MNXR103310